Glutathione metabolism in Yarrowia lipolytica
Subsystem of Genome-scale model of Yarrowia lipolytica W29 (yhong075-sketch/iyali26_gem), a genome-scale metabolic model of Yarrowia lipolytica. It holds 11 reactions and 11 genes.

1. 5-oxo-L-proline amidohydrolase (ATP-hydrolysing) (R1932), EC 3.5.2.9
   2 H2O + ATP + 5-oxoproline -> phosphate + L-glutamate + ADP  (cytoplasm)
   Genes: YALI1_E03039g

2. gamma-glutamylcysteine synthetase (R320), EC 6.3.2.2
   L-glutamate + ATP + L-cysteine -> H+_p+1 + phosphate + ADP + L-gamma-glutamyl-L-cysteine  (cytoplasm)
   Genes: YALI1_E35520g

3. glutathione oxidoreductase (R339), EC 1.8.1.7
   H+_p+1 + NADPH + glutathione disulfide -> NADP(+)_C21H28N7O17P3 + 2 glutathione  (cytoplasm)
   Genes: YALI1_B17838g or (YALI1_C06951g and COBRAProtein374)

4. g-glutamyltransferase (R317), EC 2.3.2.2
   L-alanine + glutathione -> L-cysteinylglycine + L-gamma-glutamyl-L-alanine  (cytoplasm)
   Genes: YALI1_C15945g

5. glutathione gamma-glutamylaminopeptidase (R1937), EC 3.4.19.13, 2.3.2.2, 3.4.19.-
   H2O + glutathione <-> L-glutamate + L-cysteinylglycine  (cytoplasm)
   Genes: YALI1_C15945g or YALI1_C28621g

6. glutathione peridoxase (R341), EC 1.11.1.9
   hydrogen peroxide + 2 glutathione <-> 2 H2O + glutathione disulfide  (cytoplasm)
   Genes: YALI1_C06951g or YALI1_E02906g

7. glutathione gamma-glutamylaminopeptidase (R2201), EC 2.3.2.2, 3.4.19.-, 3.4.19.13
   H2O + glutathione -> L-glutamate + Cys-Gly  (cytoplasm)
   Genes: YALI1_C15945g or YALI1_C28621g

8. L-cysteinylglycine dipeptidase (R2200), EC 3.4.11.1, 3.4.13.18, 3.4.11.-, 3.4.11.2, 3.4.13.-, 3.4.11.23
   H2O + Cys-Gly <-> L-glycine + L-cysteine  (cytoplasm)
   Genes: YALI1_F23706g

9. glutathione synthetase (R343), EC 6.3.2.3
   ATP + L-glycine + L-gamma-glutamyl-L-cysteine + H+_p+1 -> phosphate + ADP + glutathione  (cytoplasm)
   Genes: YALI1_C25029g

10. glutathione oxidoreductase (R340), EC 1.8.1.7
   H+_p+1 + NADPH + glutathione disulfide -> NADP(+)_C21H28N7O17P3 + 2 glutathione  (mitochondria)
   Genes: COBRAProtein374 and YALI1_F28092g

11. glutathione peroxidase, mitochondria (R342), EC 1.11.1.9
   hydrogen peroxide + 2 glutathione <-> 2 H2O + glutathione disulfide  (mitochondria)
   Genes: YALI1_F28092g